Phenylpropanoid biosynthesis in Listeria monocytogenes J0161
Subsystem of Path2Models BMID000000142620, a genome-scale metabolic model of Listeria monocytogenes J0161. It holds 1 reaction and 3 genes.
The model assigns no subsystems; reactions are grouped by the KEGG pathway of their KEGG reaction, so a group may be only a fragment of its pathway. Arrows are two-way because the pipeline did not curate directions.

1. beta-D-Glucosyl-2-coumarinate glucohydrolase (MNXR942_i), EC 3.2.1.21
   H2O + cis-beta-D-glucosyl-2-hydroxycinnamate ⇌ cis-2-coumarate + D-glucopyranose  (intracellular)
   Genes: LMOG_01711 or LMOG_02709 or LMOG_02796